bin_19 (hariszaf/microbetag): Cofactor and Prosthetic Group Metabolism
Organism: an organism or community that the file does not name
15 reactions and 14 genes.
The model file names no subsystems; reactions are grouped by the subsystem or pathway that their identifiers have in BiGG, VMH, KEGG or MetaCyc, so a group may be only a fragment of its pathway.

1. 4-Hydroxy-L-threonine synthase
   H2O + O-Phospho-4-hydroxy-L-threonine => 4-Hydroxy-L-threonine + Phosphate  (cytosol)
   Genes: bin_19_peg_2880

2. Alkaline phosphatase (Dihydroneopterin)
   2-Amino-4-hydroxy-6-(erythro-1,2,3-trihydroxypropyl)dihydropteridine triphosphate + 3 H2O => Dihydroneopterin + 2 H+ + 3 Phosphate  (cytosol)
   Genes: bin_19_peg_863

3. ATP:GTP 3'-diphosphotransferase, EC 2.7.6.5
   ATP + GTP => AMP + Guanosine 3'-diphosphate 5'-triphosphate + H+  (cytosol)
   Genes: bin_19_peg_3097

4. Hydroxyethylthiazole kinase
   4-Methyl-5-(2-hydroxyethyl)-thiazole + ATP => 4-Methyl-5-(2-phosphoethyl)-thiazole + ADP + H+  (cytosol)

5. 6-hydroxymethyl-dihydropterin pyrophosphokinase
   6-hydroxymethyl dihydropterin + ATP => 6-hydroxymethyl-dihydropterin pyrophosphate + AMP + H+  (cytosol)
   Genes: bin_19_peg_3476

6. Phosphopantothenate-cysteine ligase
   D-4'-Phosphopantothenate + CTP + L-Cysteine => N-((R)-4-Phosphopantothenoyl)-L-cysteine + CMP + Diphosphate + H+  (cytosol)
   Genes: bin_19_peg_542

7. Riboflavin kinase
   ATP + Riboflavin C17H20N4O6 => ADP + FMN C17H19N4O9P + H+  (cytosol)
   Genes: bin_19_peg_1958

8. FMN adenylyltransferase
   ATP + FMN C17H19N4O9P + H+ => FAD + Diphosphate  (cytosol)
   Genes: bin_19_peg_1958

9. Staphyloferrin A Mediated Iron Acquisition
   Fe2+ + Staphyloferrin A <=> Iron bound extracellular staphyloferrin A  (extracellular space)
   Genes: bin_19_peg_1220

10. Staphyloferrin B Mediated Iron Acquisition
   Fe2+ + Staphyloferrin B <=> Iron bound extracellular staphyloferrin B  (extracellular space)
   Genes: bin_19_peg_1220

11. Hydrogen peroxide reductase (thioredoxin), EC 1.11.1.15, 1.11.1.16
   Hydrogen peroxide + Reduced thioredoxin => 2 H2O + Oxidized thioredoxin  (cytosol)
   Genes: bin_19_peg_1099 or bin_19_peg_2979 or bin_19_peg_3608 or (bin_19_peg_2979 and bin_19_peg_3608)

12. Thiazole phosphate synthesis
   ATP + L-Cysteine + 1-deoxy-D-xylulose 5-phosphate + L-Tyrosine => 4-Hydroxy-benzyl alcohol + 4-Methyl-5-(2-phosphoethyl)-thiazole + L-Alanine + AMP + CO2 + H2O + Diphosphate + H+  (cytosol)
   Genes: bin_19_peg_1659

13. Glycine-cleavage complex
   GcvH N6-(lipoyl)lysine + Glycine + H+ => CO2 + S-Aminomethyldihydrolipoylprotein (gcvH)  (cytosol)
   Genes: bin_19_peg_1857 and bin_19_peg_1858

14. Glycine cleavage complex
   S-Aminomethyldihydrolipoylprotein (gcvH) + 5,6,7,8-Tetrahydrofolate => Dihydrolipolprotein (gcvH) + 5,10-Methylenetetrahydrofolate + Ammonium  (cytosol)
   Genes: bin_19_peg_1855

15. Glycine-cleavage complex
   Dihydrolipolprotein (gcvH) + NAD+ <=> GcvH N6-(lipoyl)lysine + H+ + NADH  (cytosol)

Genes: bin_19_peg_2880, bin_19_peg_863, bin_19_peg_1958, bin_19_peg_1857, bin_19_peg_1858, bin_19_peg_1855, bin_19_peg_3097, bin_19_peg_3476, bin_19_peg_542, bin_19_peg_1220, bin_19_peg_1099, bin_19_peg_2979, bin_19_peg_3608, bin_19_peg_1659